One subsystem of 1504822.0 (lanl/friendlyNets), a genome-scale metabolic model of bacterium OL-1: 12 reactions and 10 genes.
The model file names no subsystems; reactions are grouped by the subsystem or pathway that their identifiers have in BiGG, VMH, KEGG or MetaCyc, so a group may be only a fragment of its pathway.

1. acetyl-CoA:3-methyl-2-oxobutanoate C-acetyltransferase (thioester-hydrolysing, carboxymethyl-forming), EC 2.3.3.13, 4.1.3.12
   H2O + Acetyl-CoA + 3-Methyl-2-oxobutanoate -> 2-Isopropylmalate + CoA + H+  (cytosol)
   Genes: MDA1353701.1

2. 2-Isopropylmalate hydro-lyase, EC 4.2.1.33
   2-Isopropylmalate <-> H2O + 2-Isopropylmaleate  (cytosol)
   Genes: MDA1353964.1 or (MDA1353965.1 and MDA1353964.1) or MDA1353965.1

3. 3-Isopropylmalate hydro-lyase, EC 4.2.1.33
   3-Isopropylmalate <-> 2-Isopropylmaleate + H2O  (cytosol)
   Genes: MDA1353964.1 or (MDA1353965.1 and MDA1353964.1) or MDA1353965.1

4. (R)-2,3-Dihydroxy-3-methylpentanoate:NADP+ oxidoreductase (isomerizing), EC 1.1.1.86
   2,3-Dihydroxy-3-methylvalerate + NADP <-> (R)-3-Hydroxy-3-methyl-2-oxopentanoate + NADPH + H+  (cytosol)
   Genes: MDA1354589.1

5. 3-Isopropylmalate:NAD+ oxidoreductase, EC 1.1.1.85
   NAD + 3-Isopropylmalate <-> 2-isopropyl-3-oxosuccinate + NADH + H+  (cytosol)
   Genes: MDA1354572.1 or MDA1354185.1

6. 2-Oxo-4-methyl-3-carboxypentanoate decarboxylation
   H+ + 2-isopropyl-3-oxosuccinate -> CO2 + 4MOP  (cytosol)

7. (R)-2,3-Dihydroxy-3-methylpentanoate hydro-lyase, EC 4.2.1.9
   2,3-Dihydroxy-3-methylvalerate -> H2O + 3MOP  (cytosol)
   Genes: MDA1353394.1

8. (2R,3S)-3-methylmalate:NAD+ oxidoreductase, EC 1.1.1.85
   2-Oxobutyrate + NADH + CO2 <-> D-erythro-3-Methylmalate + NAD  (cytosol)
   Genes: MDA1354572.1 or MDA1354185.1

9. (R)-2,3-Dihydroxy-3-methylbutanoate:NADP+ oxidoreductase (isomerizing), EC 1.1.1.86
   NADP + 2,3-Dihydroxy-isovalerate <-> 2-Oxo-3-hydroxyisovalerate + NADPH + H+  (cytosol)
   Genes: MDA1354589.1

10. rxn05109, EC 2.3.1.182
   H2O + Pyruvate + Acetyl-CoA -> D-Citramalate + CoA + H+  (cytosol)
   Genes: MDA1354227.1

11. pyruvate:2-oxobutanoate acetaldehydetransferase (decarboxylating), EC 2.2.1.6
   Pyruvate + H+ + 2-Oxobutyrate -> 2-Aceto-2-hydroxybutanoate + CO2  (cytosol)
   Genes: MDA1353291.1 or MDA1353290.1

12. (S)-2-Aceto-2-hydroxybutanoate:NADP+ oxidoreductase (isomerizing), EC 1.1.1.86, 5.4.99.3
   2-Aceto-2-hydroxybutanoate -> (R)-3-Hydroxy-3-methyl-2-oxopentanoate  (cytosol)

Subsystem: Valine, leucine and isoleucine biosynthesis